Organism: Escherichia coli IAI1
Category: Metabolite Pathway / Metabolic
Propagated by homology from SMP0002051

Description:
L-Carnitine can stimulate anaerobic growth of E.coli when exogenous electron acceptors (i.e. nitrate, etc.) are absent. During anaerobic growth, E.coli can reduce L-carnitine to γ-butyrobetaine by CoA-linked intermediates when carbon and nitrogen are present in the system. Therefore, L-carnitine may act as external electron acceptor for anaerobic growth as well as generation of an osmoprotectant for cell.

Pathway: L-Carnitine Degradation I (SMP0469802)